Pathway: Steroid degradation - Pseudomonas monteilii SB3101
KEGG pathway pmot00984
Organism: Pseudomonas monteilii SB3101 (Prokaryotes > Bacteria > other Gammaproteobacteria > Pseudomonas)
Projected from a reference pathway through KEGG orthologs, so not all of it need apply to this organism.
Class: Metabolism > Xenobiotics biodegradation and metabolism

[Reactions]
* 3-Hydroxy-9,10-secoandrosta-1,3,5(10)-triene-9,17-dione => 3,4-Dihydroxy-9,10-secoandrosta-1,3,5(10)-triene-9,17-dione. 3-Hydroxy-9,10-secoandrosta-1,3,5(10)-triene-9,17-dione + Reduced FMN + Oxygen <=> 3,4-Dihydroxy-9,10-secoandrosta-1,3,5(10)-triene-9,17-dione + FMN + H2O (R09819, EC 1.14.14.12). Catalysed by 3-hydroxy-9,10-secoandrosta-1,3,5(10)-triene-9,17-dione monooxygenase reductase component: X970_14720.
* 3-[(3aS,4S,5R,7aS)-5-Hydroxy-7a-methyl-1-oxooctahydro-1H-inden-4-yl]-3-oxopropanoyl-CoA => Acetyl-CoA + (3aS,4S,5R,7aS)-5-Hydroxy-7a-methyl-1-oxooctahydro-1H-indene-4-carboxyl-CoA. 3-[(3aS,4S,5R,7aS)-5-Hydroxy-7a-methyl-1-oxooctahydro-1H-inden-4-yl]-3-oxopropanoyl-CoA + CoA <=> (3aS,4S,5R,7aS)-5-Hydroxy-7a-methyl-1-oxooctahydro-1H-indene-4-carboxyl-CoA + Acetyl-CoA (R13479, EC 2.3.1.16). Catalysed by acetyl-CoA acyltransferase: fadA (X970_06545).
* 9-Carboxy-6-methyl-3,7-dioxononanoyl-CoA => Acetyl-CoA + 7-Carboxy-4-methyl-5-oxoheptanoyl-CoA. 9-Carboxy-6-methyl-3,7-dioxononanoyl-CoA + CoA <=> 7-Carboxy-4-methyl-5-oxoheptanoyl-CoA + Acetyl-CoA (R13483, EC 2.3.1.16). Catalysed by acetyl-CoA acyltransferase: fadA.
* 3,24-Dioxocholest-4-en-26-oyl-CoA => Propanoyl-CoA + 3-Oxochol-4-en-24-oyl-CoA. 3,24-Dioxocholest-4-en-26-oyl-CoA + CoA <=> 3-Oxochol-4-en-24-oyl-CoA + Propanoyl-CoA (R13467, EC 2.3.1.16). Catalysed by acetyl-CoA acyltransferase: fadA.
* 3,22-Dioxochol-4-en-24-oyl-CoA => Acetyl-CoA + 3-Oxopregnene-20-carboxyl-CoA. 3,22-Dioxochol-4-en-24-oyl-CoA + CoA <=> 3-Oxopregnene-20-carboxyl-CoA + Acetyl-CoA (R13471, EC 2.3.1.16). Catalysed by acetyl-CoA acyltransferase: fadA.
